A KEGG organism pathway
Organism: Microbacterium sp. 1.5R (Prokaryotes > Bacteria > Actinomycetota > Microbacterium)
Derived from the reference map by orthology, which does not show that the pathway is active here.

[Reaction sequence 1]
(1) 5-Phospho-alpha-D-ribose 1-diphosphate <=> 1-(5-Phospho-D-ribosyl)-ATP. 1-(5-Phospho-D-ribosyl)-ATP + Diphosphate <=> ATP + 5-Phospho-alpha-D-ribose 1-diphosphate (R01071, EC 2.4.2.17). Catalysed by ATP phosphoribosyltransferase: BMW26_08565.
(2) 1-(5-Phospho-D-ribosyl)-ATP => Phosphoribosyl-AMP. 1-(5-Phospho-D-ribosyl)-ATP + H2O <=> Phosphoribosyl-AMP + Diphosphate (R04035, EC 3.6.1.31). Catalysed by phosphoribosyl-ATP pyrophosphohydrolase: BMW26_08570.
(3) Phosphoribosyl-AMP => 5-(5-Phospho-D-ribosylaminoformimino)-1-(5-phosphoribosyl)-imidazole-4-carboxamide. Phosphoribosyl-AMP + H2O <=> 5-(5-Phospho-D-ribosylaminoformimino)-1-(5-phosphoribosyl)-imidazole-4-carboxamide (R04037, EC 3.5.4.19). Catalysed by phosphoribosyl-AMP cyclohydrolase: BMW26_08555.
(4) 5-(5-Phospho-D-ribosylaminoformimino)-1-(5-phosphoribosyl)-imidazole-4-carboxamide <=> N-(5'-Phospho-D-1'-ribulosylformimino)-5-amino-1-(5''-phospho-D-ribosyl)-4-imidazolecarboxamide (R04640, EC 5.3.1.16). Catalysed by phosphoribosyl isomerase A: BMW26_11150.
(5) N-(5'-Phospho-D-1'-ribulosylformimino)-5-amino-1-(5''-phospho-D-ribosyl)-4-imidazolecarboxamide => D-erythro-1-(Imidazol-4-yl)glycerol 3-phosphate. N-(5'-Phospho-D-1'-ribulosylformimino)-5-amino-1-(5''-phospho-D-ribosyl)-4-imidazolecarboxamide + L-Glutamine <=> D-erythro-1-(Imidazol-4-yl)glycerol 3-phosphate + 1-(5'-Phosphoribosyl)-5-amino-4-imidazolecarboxamide + L-Glutamate (R04558, EC 4.3.2.10). Catalysed by imidazole glycerol-phosphate synthase subunit HisF: BMW26_08560; imidazole glycerol-phosphate synthase subunit HisH: BMW26_11160.
(6) D-erythro-1-(Imidazol-4-yl)glycerol 3-phosphate => 3-(Imidazol-4-yl)-2-oxopropyl phosphate. D-erythro-1-(Imidazol-4-yl)glycerol 3-phosphate <=> 3-(Imidazol-4-yl)-2-oxopropyl phosphate + H2O (R03457, EC 4.2.1.19). Catalysed by imidazoleglycerol-phosphate dehydratase: BMW26_11165.
(7) 3-(Imidazol-4-yl)-2-oxopropyl phosphate <=> L-Histidinol phosphate. L-Histidinol phosphate + 2-Oxoglutarate <=> 3-(Imidazol-4-yl)-2-oxopropyl phosphate + L-Glutamate (R03243, EC 2.6.1.9). Catalysed by histidinol-phosphate aminotransferase: BMW26_11170, BMW26_16795.
(8) L-Histidinol phosphate => L-Histidinol. L-Histidinol phosphate + H2O <=> L-Histidinol + Orthophosphate (R03013, EC 3.1.3.15). Catalysed by histidinol-phosphatase: BMW26_07280.
(9) L-Histidinol => L-Histidinal. L-Histidinol + NAD+ <=> L-Histidinal + NADH + H+ (R03012, EC 1.1.1.23). Catalysed by histidinol dehydrogenase: BMW26_10570.
(10) L-Histidinal => L-Histidine. L-Histidinal + H2O + NAD+ <=> L-Histidine + NADH + H+ (R01163, EC 1.1.1.23). Catalysed by histidinol dehydrogenase: BMW26_10570.

[Reaction sequence 2 (genes listed for only part of it)]
(1) L-Histidine => Urocanate. L-Histidine <=> Urocanate + Ammonia (R01168, EC 4.3.1.3). Catalysed by histidine ammonia-lyase: BMW26_15220.
(2) Urocanate => 4-Imidazolone-5-propanoate. 4-Imidazolone-5-propanoate <=> Urocanate + H2O (R02914, EC 4.2.1.49). Catalysed by urocanate hydratase: BMW26_15215.
(3) 4-Imidazolone-5-propanoate => N-Formimino-L-glutamate. 4-Imidazolone-5-propanoate + H2O <=> N-Formimino-L-glutamate (R02288, EC 3.5.2.7). Catalysed by imidazolonepropionase: BMW26_15210.
(4) N-Formimino-L-glutamate => N-Formyl-L-glutamate. Reaction R02286. No gene is listed for this step.
(5) N-Formyl-L-glutamate => L-Glutamate. Reaction R00525. No gene is listed for this step.

[Further reactions]
  Imidazole-4-acetaldehyde => Imidazole-4-acetate. Imidazole-4-acetaldehyde + NAD+ + H2O <=> Imidazole-4-acetate + NADH + H+ (R04065, EC 1.2.1.3). Catalysed by aldehyde dehydrogenase (NAD+): BMW26_10285.

Name of this pathway: Histidine metabolism - Microbacterium sp. 1.5R
KEGG pathway micr00340
Class: Metabolism > Amino acid metabolism

[Modules complete in this genome]
  Histidine biosynthesis, PRPP => histidine (M00026)
